Pathway: Microbial metabolism in diverse environments - Bacillus pseudomycoides 219298 (part 1 of 2)
KEGG pathway bmyc01120
Organism: Bacillus pseudomycoides 219298 (Prokaryotes > Bacteria > Bacilli > Bacillus)
The steps and any description are KEGG's general ones. This genome's genes are matched to them by orthology.
Class: Pathway map

Catechol meta-cleavage, catechol => acetyl-CoA / 4-methylcatechol => propanoyl-CoA (module M00569, complete in this genome)
Step 1: Catechol <=> 2-Hydroxymuconate semialdehyde. Catechol + Oxygen <=> 2-Hydroxymuconate semialdehyde (R00816, EC 1.13.11.2). Catalysed by catechol 2,3-dioxygenase: DJ92_1457.
Step 2: 2-Hydroxymuconate semialdehyde <=> 2-Hydroxymuconate. 2-Hydroxymuconate semialdehyde + NAD+ + H2O <=> 2-Hydroxymuconate + NADH + H+ (R02762, EC 1.2.1.85). Catalysed by aminomuconate-semialdehyde/2-hydroxymuconate-6-semialdehyde dehydrogenase: DJ92_4635.
Step 3: 2-Hydroxymuconate <=> gamma-Oxalocrotonate (R03966, EC 5.3.2.6). Catalysed by 4-oxalocrotonate tautomerase: DJ92_2465, dmpI (DJ92_4640).
Step 4: gamma-Oxalocrotonate <=> 2-Hydroxy-2,4-pentadienoate. gamma-Oxalocrotonate <=> 2-Hydroxy-2,4-pentadienoate + CO2 (R02602, EC 4.1.1.77). Catalysed by 2-oxo-3-hexenedioate decarboxylase: DJ92_4639.
Step 5: 2-Hydroxy-2,4-pentadienoate <=> 4-Hydroxy-2-oxopentanoate. 2-Hydroxy-2,4-pentadienoate + H2O <=> 4-Hydroxy-2-oxopentanoate (R02601, EC 4.2.1.80). Catalysed by 2-keto-4-pentenoate hydratase: DJ92_4636.
Step 6: 4-Hydroxy-2-oxopentanoate <=> Pyruvate + Acetaldehyde. Acetaldehyde + Pyruvate <=> 4-Hydroxy-2-oxopentanoate (R00750, EC 4.1.3.39). Catalysed by 4-hydroxy 2-oxovalerate aldolase: dmpG (DJ92_4638).
Step 7: Acetaldehyde <=> Acetyl-CoA. Acetaldehyde + CoA + NAD+ <=> Acetyl-CoA + NADH + H+ (R00228, EC 1.2.1.10). Catalysed by acetaldehyde dehydrogenase / alcohol dehydrogenase: DJ92_1466; acetaldehyde dehydrogenase: DJ92_4637.
Step 8: New starting compound: 4-Methylcatechol <=> 2-Hydroxy-5-methyl-cis,cis-muconic semialdehyde. 4-Methylcatechol + Oxygen <=> 2-Hydroxy-5-methyl-cis,cis-muconic semialdehyde (R05295, EC 1.13.11.2). Catalysed by catechol 2,3-dioxygenase: DJ92_1457.
Step 9: 2-Hydroxy-5-methyl-cis,cis-muconic semialdehyde <=> 2-Hydroxy-5-methyl-cis,cis-muconate. 2-Hydroxy-5-methyl-cis,cis-muconic semialdehyde + NAD+ + H2O <=> 2-Hydroxy-5-methyl-cis,cis-muconate + NADH + H+ (R05353, EC 1.2.1.85). Catalysed by aminomuconate-semialdehyde/2-hydroxymuconate-6-semialdehyde dehydrogenase: DJ92_4635.
Step 10: 2-Hydroxy-5-methyl-cis,cis-muconate <=> 2-Oxo-5-methyl-cis-muconate (R05389, EC 5.3.2.6). Catalysed by 4-oxalocrotonate tautomerase: DJ92_2465, dmpI.
Step 11: 2-Oxo-5-methyl-cis-muconate <=> 2-Hydroxy-cis-hex-2,4-dienoate. 2-Oxo-5-methyl-cis-muconate <=> 2-Hydroxy-cis-hex-2,4-dienoate + CO2 (R05374, EC 4.1.1.77). Catalysed by 2-oxo-3-hexenedioate decarboxylase: DJ92_4639.
Step 12: 2-Hydroxy-cis-hex-2,4-dienoate <=> 4-Hydroxy-2-oxohexanoic acid. Reaction R05864. No gene is listed for this step.
Step 13: 4-Hydroxy-2-oxohexanoic acid <=> Pyruvate + Propanal. Reaction R05298. No gene is listed for this step.
Step 14: Propanal <=> Propanoyl-CoA. Reaction R09097. No gene is listed for this step.

Methylcitrate cycle (module M00982, complete in this genome)
Step 1: Oxaloacetate + Propanoyl-CoA <=> 2-Methylcitrate. 2-Methylcitrate + CoA <=> Propanoyl-CoA + Oxaloacetate + H2O (R00931, EC 2.3.3.5). Catalysed by 2-methylcitrate synthase: citZ (DJ92_1680).
Step 2: 2-Methylcitrate <=> 2-Methyl-trans-aconitate. Reaction R11263. No gene is listed for this step.
Step 3: 2-Methyl-trans-aconitate <=> (Z)-But-2-ene-1,2,3-tricarboxylate. Reaction R11264. No gene is listed for this step.
* Alternative to steps 2-3: 2-Methylcitrate <=> (Z)-But-2-ene-1,2,3-tricarboxylate. 2-Methylcitrate <=> (Z)-But-2-ene-1,2,3-tricarboxylate + H2O (R04424, EC 4.2.1.79). Catalysed by 2-methylcitrate dehydratase: prpD (DJ92_4930).
Step 4: (Z)-But-2-ene-1,2,3-tricarboxylate <=> (2S,3R)-3-Hydroxybutane-1,2,3-tricarboxylate. (2S,3R)-3-Hydroxybutane-1,2,3-tricarboxylate <=> (Z)-But-2-ene-1,2,3-tricarboxylate + H2O (R04425, EC 4.2.1.99). Catalysed by aconitate hydratase A / 2-methylisocitrate dehydratase: acnA (DJ92_589).
Step 5: (2S,3R)-3-Hydroxybutane-1,2,3-tricarboxylate <=> Succinate. (2S,3R)-3-Hydroxybutane-1,2,3-tricarboxylate <=> Pyruvate + Succinate (R00409, EC 4.1.3.30). Catalysed by isocitrate/methylisocitrate lyase: aceA (DJ92_3746); methylisocitrate lyase: prpB (DJ92_4931).
Step 6: Succinate <=> Fumarate. Quinone + Succinate <=> Hydroquinone + Fumarate (R02164, EC 1.3.5.1). Catalysed by succinate dehydrogenase flavoprotein subunit: sdhA (DJ92_1602); succinate dehydrogenase iron-sulfur subunit: DJ92_1601; succinate dehydrogenase cytochrome b subunit: sdhC (DJ92_1603).
Step 7: Fumarate <=> (S)-Malate. (S)-Malate <=> Fumarate + H2O (R01082, EC 4.2.1.2). Catalysed by fumarate hydratase, class I: DJ92_3063; fumarate hydratase, class II: fumC (DJ92_4311).
Step 8: (S)-Malate <=> Oxaloacetate. (S)-Malate + NAD+ <=> Oxaloacetate + NADH + H+ (R00342, EC 1.1.1.37). Catalysed by malate dehydrogenase: mdh (DJ92_1678). Alternatively: (S)-Malate + Quinone <=> Oxaloacetate + Hydroquinone (R00361, EC 1.1.5.4). Catalysed by malate dehydrogenase (quinone): mqo (DJ92_329).

Pentose phosphate pathway, non-oxidative phase, fructose-6P => ribose-5P (module M00007, complete in this genome)
Step 1: D-Fructose 6-phosphate + D-Glyceraldehyde 3-phosphate <=> D-Erythrose 4-phosphate + D-Xylulose 5-phosphate (R01067, EC 2.2.1.1). Catalysed by transketolase: tkt (DJ92_647).
Step 2: D-Erythrose 4-phosphate + D-Fructose 6-phosphate <=> Sedoheptulose 7-phosphate + D-Glyceraldehyde 3-phosphate. Sedoheptulose 7-phosphate + D-Glyceraldehyde 3-phosphate <=> D-Erythrose 4-phosphate + D-Fructose 6-phosphate (R08575, EC 2.2.1.2). Catalysed by transaldolase: fsa (DJ92_3261).
Step 3: Sedoheptulose 7-phosphate + D-Glyceraldehyde 3-phosphate <=> D-Ribose 5-phosphate + D-Xylulose 5-phosphate (R01641, EC 2.2.1.1). Catalysed by transketolase: tkt.
Step 4: D-Xylulose 5-phosphate <=> D-Ribulose 5-phosphate. D-Ribulose 5-phosphate <=> D-Xylulose 5-phosphate (R01529, EC 5.1.3.1). Catalysed by ribulose-phosphate 3-epimerase: rpe (DJ92_947).
Step 5: D-Ribulose 5-phosphate <=> D-Ribose 5-phosphate. D-Ribose 5-phosphate <=> D-Ribulose 5-phosphate (R01056, EC 5.3.1.6). Catalysed by ribose 5-phosphate isomerase A: rpiA (DJ92_5251); ribose 5-phosphate isomerase B: rpiB (DJ92_2412).

Phosphate acetyltransferase-acetate kinase pathway, acetyl-CoA => acetate (module M00579, complete in this genome)
Step 1: Acetyl-CoA <=> Acetyl phosphate. Acetyl-CoA + Orthophosphate <=> CoA + Acetyl phosphate (R00230, EC 2.3.1.8). Catalysed by phosphate acetyltransferase: pta (DJ92_2475); putative phosphotransacetylase: DJ92_5366.
Step 2: Acetyl phosphate <=> Acetate. ATP + Acetate <=> ADP + Acetyl phosphate (R00315, EC 2.7.2.1). Catalysed by acetate kinase: ackA (DJ92_1729).

Reductive pentose phosphate cycle (Calvin cycle) (module M00165, partly present)
Step 1: CO2 + D-Ribulose 1,5-bisphosphate <=> 3-Phospho-D-glycerate. Reaction R00024. No gene is listed for this step.
Step 2: 3-Phospho-D-glycerate <=> 3-Phospho-D-glyceroyl phosphate. ATP + 3-Phospho-D-glycerate <=> ADP + 3-Phospho-D-glyceroyl phosphate (R01512, EC 2.7.2.3). Catalysed by phosphoglycerate kinase: pgk (DJ92_2184).
Step 3: 3-Phospho-D-glyceroyl phosphate <=> D-Glyceraldehyde 3-phosphate. D-Glyceraldehyde 3-phosphate + Orthophosphate + NAD+ <=> 3-Phospho-D-glyceroyl phosphate + NADH + H+ (R01061, EC 1.2.1.12, 1.2.1.59). Catalysed by glyceraldehyde 3-phosphate dehydrogenase (phosphorylating): gap (DJ92_2185); glyceraldehyde-3-phosphate dehydrogenase (NAD(P)+) (phosphorylating): gap (DJ92_1668). Alternatively: D-Glyceraldehyde 3-phosphate + Orthophosphate + NADP+ <=> 3-Phospho-D-glyceroyl phosphate + NADPH + H+ (R01063, EC 1.2.1.59). Catalysed by glyceraldehyde-3-phosphate dehydrogenase (NAD(P)+) (phosphorylating): gap.
Step 4: D-Glyceraldehyde 3-phosphate <=> Glycerone phosphate (R01015, EC 5.3.1.1). Catalysed by triosephosphate isomerase (TIM): tpiA (DJ92_2183).
Step 5: D-Glyceraldehyde 3-phosphate + Glycerone phosphate <=> D-Fructose 1,6-bisphosphate. D-Fructose 1,6-bisphosphate <=> Glycerone phosphate + D-Glyceraldehyde 3-phosphate (R01068, EC 4.1.2.13). Catalysed by fructose-bisphosphate aldolase, class II: fba (DJ92_2429).
Step 6: D-Fructose 1,6-bisphosphate <=> D-Fructose 6-phosphate. D-Fructose 1,6-bisphosphate + H2O <=> D-Fructose 6-phosphate + Orthophosphate (R00762, EC 3.1.3.11). Catalysed by fructose-1,6-bisphosphatase II: glpX (DJ92_2056), glpX (DJ92_2427).
Step 7: D-Fructose 6-phosphate + D-Glyceraldehyde 3-phosphate <=> D-Erythrose 4-phosphate + D-Xylulose 5-phosphate. Reaction R01067 (tkt), as in step 1 of module M00007.
Step 8: D-Erythrose 4-phosphate + Glycerone phosphate <=> Sedoheptulose 1,7-bisphosphate. Sedoheptulose 1,7-bisphosphate <=> Glycerone phosphate + D-Erythrose 4-phosphate (R01829, EC 4.1.2.13). Catalysed by fructose-bisphosphate aldolase, class II: fba.
Step 9: From the product of step 7: D-Erythrose 4-phosphate + D-Fructose 6-phosphate <=> Sedoheptulose 7-phosphate + D-Glyceraldehyde 3-phosphate. Reaction R08575 (fsa), as in step 2 of module M00007.
Step 10: From the product of step 8: Sedoheptulose 1,7-bisphosphate <=> Sedoheptulose 7-phosphate. Reaction R01845. No gene is listed for this step.
Step 11: Sedoheptulose 7-phosphate + D-Glyceraldehyde 3-phosphate <=> D-Ribose 5-phosphate + D-Xylulose 5-phosphate. Reaction R01641 (tkt), as in step 3 of module M00007.
Step 12: D-Ribose 5-phosphate <=> D-Ribulose 5-phosphate. Reaction R01056 (rpiA, rpiB), as in step 5 of module M00007.
Step 13: From the product of step 11: D-Xylulose 5-phosphate <=> D-Ribulose 5-phosphate. Reaction R01529 (rpe), as in step 4 of module M00007.
Step 14: D-Ribulose 5-phosphate <=> D-Ribulose 1,5-bisphosphate. Reaction R01523. No gene is listed for this step.

Pentose phosphate pathway (Pentose phosphate cycle) (module M00004, partly present)
Step 1: beta-D-Glucose 6-phosphate <=> D-Glucono-1,5-lactone 6-phosphate. beta-D-Glucose 6-phosphate + NADP+ <=> D-Glucono-1,5-lactone 6-phosphate + NADPH + H+ (R02736, EC 1.1.1.363, 1.1.1.49). Catalysed by glucose-6-phosphate 1-dehydrogenase: zwf (DJ92_5028). Alternatively: beta-D-Glucose 6-phosphate + NAD+ <=> D-Glucono-1,5-lactone 6-phosphate + NADH + H+ (R10907, EC 1.1.1.363). Catalysed by glucose-6-phosphate 1-dehydrogenase: zwf.
Step 2: D-Glucono-1,5-lactone 6-phosphate <=> 6-Phospho-D-gluconate. Reaction R02035. No gene is listed for this step.
Step 3: 6-Phospho-D-gluconate <=> D-Ribulose 5-phosphate. 6-Phospho-D-gluconate + NADP+ <=> D-Ribulose 5-phosphate + CO2 + NADPH + H+ (R01528, EC 1.1.1.44). Catalysed by 6-phosphogluconate dehydrogenase: gnd (DJ92_5026). Alternatively: 6-Phospho-D-gluconate + NAD+ <=> D-Ribulose 5-phosphate + CO2 + NADH + H+ (R10221, EC 1.1.1.343). Catalysed by 6-phosphogluconate dehydrogenase: gnd.
Step 4: D-Ribulose 5-phosphate <=> D-Xylulose 5-phosphate. Reaction R01529 (rpe), as in step 4 of module M00007.
Step 5: From the product of step 3: D-Ribulose 5-phosphate <=> D-Ribose 5-phosphate. Reaction R01056 (rpiA, rpiB), as in step 5 of module M00007.
Step 6: D-Ribose 5-phosphate + D-Xylulose 5-phosphate <=> Sedoheptulose 7-phosphate + D-Glyceraldehyde 3-phosphate. Reaction R01641 (tkt), as in step 3 of module M00007.
Step 7: Sedoheptulose 7-phosphate + D-Glyceraldehyde 3-phosphate <=> D-Erythrose 4-phosphate + D-Fructose 6-phosphate. Reaction R08575 (fsa), as in step 2 of module M00007.
Step 8: D-Erythrose 4-phosphate + D-Xylulose 5-phosphate <=> D-Fructose 6-phosphate + D-Glyceraldehyde 3-phosphate. Reaction R01067 (tkt), as in step 1 of module M00007.
Step 9: D-Fructose 6-phosphate <=> alpha-D-Glucose 6-phosphate. alpha-D-Glucose 6-phosphate <=> D-Fructose 6-phosphate (R13199, EC 5.3.1.9). Catalysed by glucose-6-phosphate isomerase: pgi (DJ92_1986).
Step 10: alpha-D-Glucose 6-phosphate <=> beta-D-Glucose 6-phosphate (R02739, EC 5.3.1.9). Catalysed by glucose-6-phosphate isomerase: pgi.

Reductive citrate cycle (Arnon-Buchanan cycle) (module M00173, partly present)
Step 1: Acetyl-CoA <=> Pyruvate. 2 Reduced ferredoxin + Acetyl-CoA + CO2 + 2 H+ <=> 2 Oxidized ferredoxin + Pyruvate + CoA (R01196, EC 1.2.7.11). Catalysed by 2-oxoglutarate/2-oxoacid ferredoxin oxidoreductase subunit alpha: DJ92_817; 2-oxoglutarate/2-oxoacid ferredoxin oxidoreductase subunit beta: DJ92_816.
Step 2: Pyruvate <=> Phosphoenolpyruvate. Reaction R00199 or R00206. No gene is listed for this step.
Step 3: Phosphoenolpyruvate <=> Oxaloacetate. Reaction R00345. No gene is listed for this step.
* Alternative to steps 2-3: Pyruvate <=> Oxaloacetate. ATP + Pyruvate + HCO3- <=> ADP + Orthophosphate + Oxaloacetate (R00344, EC 6.4.1.1). Catalysed by pyruvate carboxylase: pyc (DJ92_1039).
Step 4: Oxaloacetate <=> (S)-Malate. Reaction R00342 (mdh), as in step 8 of module M00982.
Step 5: (S)-Malate <=> Fumarate. Reaction R01082 (DJ92_3063, fumC), as in step 7 of module M00982.
Step 6: Fumarate <=> Succinate. Reaction R02164 (sdhA, DJ92_1601, sdhC), as in step 6 of module M00982.
Step 7: Succinate <=> Succinyl-CoA. ATP + Succinate + CoA <=> ADP + Orthophosphate + Succinyl-CoA (R00405, EC 6.2.1.5). Catalysed by succinyl-CoA synthetase alpha subunit: sucD (DJ92_922); succinyl-CoA synthetase beta subunit: sucC (DJ92_923).
Step 8: Succinyl-CoA <=> 2-Oxoglutarate. 2 Reduced ferredoxin + Succinyl-CoA + CO2 + 2 H+ <=> 2 Oxidized ferredoxin + 2-Oxoglutarate + CoA (R01197, EC 1.2.7.11, 1.2.7.3). Catalysed by 2-oxoglutarate/2-oxoacid ferredoxin oxidoreductase subunit alpha: DJ92_817; 2-oxoglutarate/2-oxoacid ferredoxin oxidoreductase subunit beta: DJ92_816.
Step 9: 2-Oxoglutarate <=> Isocitrate. Isocitrate + NADP+ <=> 2-Oxoglutarate + CO2 + NADPH + H+ (R00267, EC 1.1.1.42). Catalysed by isocitrate dehydrogenase: icd (DJ92_1679).
Step 10: Isocitrate <=> cis-Aconitate. Isocitrate <=> cis-Aconitate + H2O (R01900, EC 4.2.1.3). Catalysed by aconitate hydratase A / 2-methylisocitrate dehydratase: acnA.
Step 11: cis-Aconitate <=> Citrate. Citrate <=> cis-Aconitate + H2O (R01325, EC 4.2.1.3). Catalysed by aconitate hydratase A / 2-methylisocitrate dehydratase: acnA.
Step 12: Citrate <=> (3S)-Citryl-CoA. Reaction R01322. No gene is listed for this step.
Step 13: (3S)-Citryl-CoA <=> Oxaloacetate + Acetyl-CoA. Reaction R00354. No gene is listed for this step.

Lysine degradation, bacteria, L-lysine => glutarate => succinate/acetyl-CoA (module M00957, partly present)
Step 1: L-Lysine <=> 5-Aminopentanamide. Reaction R00449. No gene is listed for this step.
Step 2: 5-Aminopentanamide <=> 5-Aminopentanoate. Reaction R02273. No gene is listed for this step.
Step 3: 5-Aminopentanoate <=> 5-Oxopentanoate. 5-Aminopentanoate + 2-Oxoglutarate <=> 5-Oxopentanoate + L-Glutamate (R02274, EC 2.6.1.48). Catalysed by 4-aminobutyrate aminotransferase / (S)-3-amino-2-methylpropionate transaminase / 5-aminovalerate transaminase: gabT (DJ92_2950), gabT (DJ92_3465).
Step 4: 5-Oxopentanoate <=> Glutarate. 5-Oxopentanoate + NAD+ + H2O <=> Glutarate + NADH + H+ (R02401, EC 1.2.1.20). Catalysed by succinate-semialdehyde dehydrogenase / glutarate-semialdehyde dehydrogenase: DJ92_2953.
Step 5: Glutarate + 2-Oxoglutarate <=> (S)-2-Hydroxyglutarate + Succinate. Glutarate + 2-Oxoglutarate + Oxygen <=> (S)-2-Hydroxyglutarate + Succinate + CO2 (R12216, EC 1.14.11.64). Catalysed by glutarate dioxygenase: csiD (DJ92_3470).
Step 6: (S)-2-Hydroxyglutarate <=> 2-Oxoglutarate. (S)-2-Hydroxyglutarate + Quinone <=> 2-Oxoglutarate + Hydroquinone (R12217, EC 1.1.5.13). Catalysed by (S)-2-hydroxyglutarate dehydrogenase: DJ92_3471.
Step 7: From the product of step 4: Glutarate <=> Glutaryl-CoA. Reaction R13035. No gene is listed for this step.
Step 8: Glutaryl-CoA <=> Crotonoyl-CoA. Reaction R02488. No gene is listed for this step.
Step 9: Crotonoyl-CoA <=> (S)-3-Hydroxybutanoyl-CoA. (S)-3-Hydroxybutanoyl-CoA <=> Crotonoyl-CoA + H2O (R03026, EC 4.2.1.17). Catalysed by enoyl-CoA hydratase: DJ92_1617.
Step 10: (S)-3-Hydroxybutanoyl-CoA <=> Acetoacetyl-CoA. (S)-3-Hydroxybutanoyl-CoA + NAD+ <=> Acetoacetyl-CoA + NADH + H+ (R01975, EC 1.1.1.35). Catalysed by 3-hydroxyacyl-CoA dehydrogenase: DJ92_2102.
Step 11: Acetoacetyl-CoA <=> Acetyl-CoA. 2 Acetyl-CoA <=> CoA + Acetoacetyl-CoA (R00238, EC 2.3.1.16, 2.3.1.9). Catalysed by acetyl-CoA C-acetyltransferase: thlA (DJ92_1119), DJ92_2438; acetyl-CoA acyltransferase: DJ92_1786, DJ92_2101.

Assimilatory sulfate reduction, sulfate => H2S (module M00176, partly present)
Step 1: Sulfate <=> Adenylyl sulfate. ATP + Sulfate <=> Diphosphate + Adenylyl sulfate (R00529, EC 2.7.7.4). Catalysed by sulfate adenylyltransferase: sat (DJ92_4072).
Step 2: Adenylyl sulfate <=> 3'-Phosphoadenylyl sulfate. ATP + Adenylyl sulfate <=> ADP + 3'-Phosphoadenylyl sulfate (R00509, EC 2.7.1.25). Catalysed by adenylylsulfate kinase: cysC (DJ92_4073).
Step 3: 3'-Phosphoadenylyl sulfate <=> Sulfite. Thioredoxin + 3'-Phosphoadenylyl sulfate <=> Thioredoxin disulfide + Sulfite + Adenosine 3',5'-bisphosphate (R02021, EC 1.8.4.8). Catalysed by phosphoadenosine phosphosulfate reductase: DJ92_4071.
Step 4: Sulfite <=> Hydrogen sulfide. Hydrogen sulfide + 3 NADP+ + 3 H2O <=> Sulfite + 3 NADPH + 3 H+ (R00858, EC 1.8.1.2). Catalysed by sulfite reductase (NADPH) flavoprotein alpha-component: DJ92_1849.

Assimilatory nitrate reduction, nitrate => ammonia (module M00531, partly present)
Step 1: Nitrate <=> Nitrite. Nitrite + Acceptor + H2O <=> Nitrate + Reduced acceptor (R00798, EC 1.7.99.-). Catalysed by nitrate reductase / nitrite oxidoreductase, alpha subunit: DJ92_1820; nitrate reductase / nitrite oxidoreductase, beta subunit: narH (DJ92_1821); nitrate reductase gamma subunit: narI (DJ92_1823).
Step 2: Nitrite <=> Ammonia. Ammonia + 2 H2O + 6 Oxidized ferredoxin <=> Nitrite + 6 Reduced ferredoxin + 6 H+ (R00790, EC 1.7.7.1). Catalysed by ferredoxin-nitrite reductase: DJ92_4074. Alternatively: Ammonia + 3 NAD+ + 2 H2O <=> Nitrite + 3 NADH + 3 H+ (R00787, EC 1.7.1.4). Catalysed by nitrite reductase [NAD(P)H] small subunit: nirD (DJ92_2806); nitrite reductase [NAD(P)H] large subunit: nirB (DJ92_2807). Alternatively: Ammonia + 3 NADP+ + 2 H2O <=> Nitrite + 3 NADPH + 3 H+ (R00789, EC 1.7.1.4). Catalysed by nitrite reductase [NAD(P)H] small subunit: nirD; nitrite reductase [NAD(P)H] large subunit: nirB.

Further reactions
* Acetyl-CoA <=> Malonyl-CoA. ATP + Acetyl-CoA + HCO3- <=> ADP + Orthophosphate + Malonyl-CoA (R00742, EC 6.4.1.2). Catalysed by acetyl-CoA carboxylase, biotin carboxylase subunit: accC (DJ92_1285), DJ92_5088; acetyl-CoA carboxylase carboxyl transferase subunit alpha: accA (DJ92_1686); acetyl-CoA carboxylase carboxyl transferase subunit beta: accD (DJ92_1687); acetyl-CoA carboxylase biotin carboxyl carrier protein: accB (DJ92_1286), yngHB (DJ92_5089).
* (S)-Methylmalonyl-CoA <=> (R)-Methylmalonyl-CoA. (R)-Methylmalonyl-CoA <=> (S)-Methylmalonyl-CoA (R02765, EC 5.1.99.1). Catalysed by methylmalonyl-CoA/ethylmalonyl-CoA epimerase: DJ92_4479.
* Acetoacetyl-CoA <=> (R)-3-Hydroxybutanoyl-CoA. (R)-3-Hydroxybutanoyl-CoA + NADP+ <=> Acetoacetyl-CoA + NADPH + H+ (R01977, EC 1.1.1.36). Catalysed by acetoacetyl-CoA reductase: phbB (DJ92_3963).
* (R)-3-Hydroxybutanoyl-CoA <=> Crotonoyl-CoA. (R)-3-Hydroxybutanoyl-CoA <=> Crotonoyl-CoA + H2O (R03027, EC 4.2.1.55). Catalysed by 3-hydroxybutyryl-CoA dehydratase: DJ92_365, DJ92_3959.
* (2S)-Ethylmalonyl-CoA <=> (2R)-Ethylmalonyl-CoA (R09979, EC 5.1.99.1). Catalysed by methylmalonyl-CoA/ethylmalonyl-CoA epimerase: DJ92_4479.
* Oxaloacetate + Acetyl-CoA <=> Citrate. Citrate + CoA <=> Acetyl-CoA + H2O + Oxaloacetate (R00351, EC 2.3.3.1, 2.3.3.5). Catalysed by citrate synthase: mmgD (DJ92_4929); 2-methylcitrate synthase: citZ.
* Isocitrate <=> Oxalosuccinate. Isocitrate + NADP+ <=> Oxalosuccinate + NADPH + H+ (R01899, EC 1.1.1.42). Catalysed by isocitrate dehydrogenase: icd.
* Oxalosuccinate <=> 2-Oxoglutarate. Oxalosuccinate <=> 2-Oxoglutarate + CO2 (R00268, EC 1.1.1.42). Catalysed by isocitrate dehydrogenase: icd.
* 2-Oxoglutarate <=> L-Glutamate. L-Glutamate + NADP+ + H2O <=> 2-Oxoglutarate + Ammonia + NADPH + H+ (R00248, EC 1.4.1.13). Catalysed by glutamate synthase (NADPH) large chain: DJ92_3105.
* L-Lysine <=> D-Lysine (R00460, EC 5.1.1.10). Catalysed by amino-acid racemase: DJ92_1847, DJ92_4786.
* Glycine <=> L-Serine. 5,10-Methylenetetrahydrofolate + Glycine + H2O <=> Tetrahydrofolate + L-Serine (R00945, EC 2.1.2.1). Catalysed by glycine hydroxymethyltransferase: DJ92_2410.
* Hydroxypyruvate <=> D-Glycerate. D-Glycerate + NAD+ <=> Hydroxypyruvate + NADH + H+ (R01388, EC 1.1.1.81). Catalysed by glyoxylate/hydroxypyruvate/2-ketogluconate reductase: DJ92_1991.
* D-Glycerate <=> 2-Phospho-D-glycerate. D-Glycerate + ATP <=> 2-Phospho-D-glycerate + ADP (R08572, EC 2.7.1.165). Catalysed by glycerate 2-kinase: DJ92_2774.
* 2-Phospho-D-glycerate <=> Phosphoenolpyruvate. 2-Phospho-D-glycerate <=> Phosphoenolpyruvate + H2O (R00658, EC 4.2.1.11). Catalysed by enolase 1/2/3: eno (DJ92_2181).
* (3S)-3-Hydroxyadipyl-CoA <=> 3-Oxoadipyl-CoA. (3S)-3-Hydroxyadipyl-CoA + NAD+ <=> 3-Oxoadipyl-CoA + NADH + H+ (R06941, EC 1.1.1.157). Catalysed by 3-hydroxybutyryl-CoA dehydrogenase: DJ92_1787, DJ92_2437.
* 3-Oxoadipyl-CoA <=> Succinyl-CoA. Succinyl-CoA + Acetyl-CoA <=> CoA + 3-Oxoadipyl-CoA (R00829, EC 2.3.1.16). Catalysed by acetyl-CoA acyltransferase: DJ92_1786, DJ92_2101.
* Acetate <=> Acetyl-CoA. ATP + Acetate + CoA <=> AMP + Diphosphate + Acetyl-CoA (R00235, EC 6.2.1.1). Catalysed by acetyl-CoA synthetase: DJ92_1738, DJ92_1757, DJ92_5093.
* Formate + Tetrahydrofolate <=> 10-Formyltetrahydrofolate. Tetrahydrofolate + Formate + ATP <=> ADP + Orthophosphate + 10-Formyltetrahydrofolate (R00943, EC 6.3.4.3). Catalysed by formate--tetrahydrofolate ligase: DJ92_4697.
* 10-Formyltetrahydrofolate <=> 5,10-Methenyltetrahydrofolate. 5,10-Methenyltetrahydrofolate + H2O <=> 10-Formyltetrahydrofolate + H+ (R01655, EC 3.5.4.9). Catalysed by methylenetetrahydrofolate dehydrogenase (NADP+) / methenyltetrahydrofolate cyclohydrolase: DJ92_1282.
* 5,10-Methenyltetrahydrofolate <=> 5,10-Methylenetetrahydrofolate. 5,10-Methylenetetrahydrofolate + NADP+ <=> 5,10-Methenyltetrahydrofolate + NADPH (R01220, EC 1.5.1.5). Catalysed by methylenetetrahydrofolate dehydrogenase (NADP+) / methenyltetrahydrofolate cyclohydrolase: DJ92_1282.
* 5,10-Methylenetetrahydrofolate <=> 5-Methyltetrahydrofolate. 5-Methyltetrahydrofolate + NAD+ <=> 5,10-Methylenetetrahydrofolate + NADH + H+ (R07168, EC 1.5.1.54). Catalysed by methionine synthase / methylenetetrahydrofolate reductase (NADH): DJ92_1359.
* Cadaverine <=> 5-Aminopentanal. Cadaverine + 2-Oxoglutarate <=> 5-Aminopentanal + L-Glutamate (R12214, EC 2.6.1.82). Catalysed by putrescine aminotransferase: DJ92_4003.
* (2R)-3-Sulfolactate <=> 3-Sulfopyruvate. (2R)-3-Sulfolactate + NAD+ <=> 3-Sulfopyruvate + NADH + H+ (R07136, EC 1.1.1.37). Catalysed by malate dehydrogenase: mdh.
* L-Aspartate <=> 4-Phospho-L-aspartate. ATP + L-Aspartate <=> ADP + 4-Phospho-L-aspartate (R00480, EC 2.7.2.4). Catalysed by aspartate kinase: DJ92_4354, DJ92_841.
* 4-Phospho-L-aspartate <=> L-Aspartate 4-semialdehyde. L-Aspartate 4-semialdehyde + Orthophosphate + NADP+ <=> 4-Phospho-L-aspartate + NADPH + H+ (R02291, EC 1.2.1.11). Catalysed by aspartate-semialdehyde dehydrogenase: asd (DJ92_842).
* 3-Oxopropanoate <=> Acetyl-CoA. 3-Oxopropanoate + CoA + NAD+ <=> Acetyl-CoA + CO2 + NADH + H+ (R00705, EC 1.2.1.18, 1.2.1.27). Catalysed by malonate-semialdehyde dehydrogenase (acetylating) / methylmalonate-semialdehyde dehydrogenase: mmsA (DJ92_4935).
* 3-Oxopropanoate <=> Acetyl-CoA. 3-Oxopropanoate + CoA + NADP+ <=> Acetyl-CoA + CO2 + NADPH + H+ (R00706, EC 1.2.1.18). Catalysed by malonate-semialdehyde dehydrogenase (acetylating) / methylmalonate-semialdehyde dehydrogenase: mmsA.
